One subsystem of AAA024D14_SEED_model (joshamilton/Hamilton_acI_2017), a genome-scale metabolic model of an organism or community that the file does not name: 17 reactions and 14 genes.
The model file names no subsystems; reactions are grouped by the subsystem or pathway that their identifiers have in BiGG, VMH, KEGG or MetaCyc, so a group may be only a fragment of its pathway.

1. Orotidine-5'-phosphate carboxy-lyase, EC 4.1.1.23
   H+ + Orotidylic acid -> UMP + CO2  (cytosol_0)
   Genes: AAA024D14_CDS_1360

2. Uridine 5'-monophosphate phosphohydrolase, EC 3.1.3.5
   UMP + H2O -> Uridine + H+ + Phosphate  (cytosol_0)
   Genes: AAA024D14_CDS_965

3. dUTP nucleotidohydrolase, EC 3.6.1.23
   dUTP + H2O -> PPi + dUMP  (cytosol_0)
   Genes: AAA024D14_CDS_811

4. 5'-nucleotidase (dUMP), EC 3.1.3.5
   H2O + dUMP -> Deoxyuridine + H+ + Phosphate  (cytosol_0)
   Genes: AAA024D14_CDS_965

5. UMP:pyrophosphate phosphoribosyltransferase, EC 2.4.2.9
   Uracil + PRPP -> UMP + PPi  (cytosol_0)
   Genes: AAA024D14_CDS_1367 and AAA024D14_CDS_1367

6. (S)-Dihydroorotate:oxygen oxidoreductase, EC 1.3.99.11
   S-Dihydroorotate + O2 -> Orotate + H2O2  (cytosol_0)
   Genes: AAA024D14_CDS_1362 and AAA024D14_CDS_1361

7. Cytidine-5'-monophosphate phosphohydrolase, EC 3.1.3.5
   H2O + CMP -> Cytidine + H+ + Phosphate  (cytosol_0)
   Genes: AAA024D14_CDS_965

8. Cytidine aminohydrolase, EC 3.5.4.5
   Cytidine + H+ + H2O -> Uridine + NH3  (cytosol_0)
   Genes: AAA024D14_CDS_1056

9. ATP:dTMP phosphotransferase, EC 2.7.4.9
   ATP + dTMP <-> dTDP + ADP  (cytosol_0)
   Genes: AAA024D14_CDS_1068

10. 2'-Deoxycytidine 5'-monophosphate phosphohydrolase, EC 3.1.3.5
   dCMP + H2O -> H+ + Phosphate + Deoxycytidine  (cytosol_0)
   Genes: AAA024D14_CDS_965

11. Deoxycytidine aminohydrolase, EC 3.5.4.5
   H+ + H2O + Deoxycytidine -> Deoxyuridine + NH3  (cytosol_0)
   Genes: AAA024D14_CDS_1056

12. (S)-Dihydroorotate amidohydrolase, EC 3.5.2.3
   H2O + S-Dihydroorotate <-> H+ + N-Carbamoyl-L-aspartate  (cytosol_0)
   Genes: AAA024D14_CDS_1365

13. Carbon-dioxide:L-glutamine amido-ligase (ADP-forming,, EC 6.3.5.5
   2 ATP + H2O + L-Glutamine + H2CO3 -> H+ + Phosphate + Carbamoylphosphate + L-Glutamate + 2 ADP  (cytosol_0)
   Genes: AAA024D14_CDS_1364 and AAA024D14_CDS_1363

14. Carbamoyl-phosphate:L-aspartate carbamoyltransferase, EC 2.1.3.2
   L-Aspartate + Carbamoylphosphate -> 2 H+ + Phosphate + N-Carbamoyl-L-aspartate  (cytosol_0)
   Genes: AAA024D14_CDS_1366

15. TRDR, EC 1.8.1.9
   trdox + H+ + NADPH <-> NADP + trdrd  (cytosol_0)
   Genes: AAA024D14_CDS_928

16. Thymidylate 5'-phosphohydrolase, EC 3.1.3.5
   H2O + dTMP -> H+ + Thymidine + Phosphate  (cytosol_0)
   Genes: AAA024D14_CDS_965

17. Thymidine:orthophosphate deoxyribosyltransferase, EC 2.4.2.4
   H+ + Thymidine + Phosphate <-> Thymine + deoxyribose-1-phosphate  (cytosol_0)
   Genes: AAA024D14_CDS_1057

Subsystem: Pyrimidine metabolism